Xanthomonas_campestris_pv._campestris_str._ATCC_33913_SEED_model (yw595/SEED): Propanoate metabolism
Organism: Xanthomonas campestris pv. campestris str. ATCC 33913
7 reactions and 5 genes.
The model file names no subsystems; reactions are grouped by the subsystem or pathway that their identifiers have in BiGG, VMH, KEGG or MetaCyc, so a group may be only a fragment of its pathway.

1. (2S,3R)-3-Hydroxybutane-1,2,3-tricarboxylate hydro-lyase, EC 4.2.1.99
   Methylisocitrate ⇌ H2O + cis-2-Methylaconitate  (cytosol)
   Genes: peg.1984

2. 2-Hydroxybutane-1,2,3-tricarboxylate hydro-lyase, EC 4.2.1.79
   2-Methylcitrate ⇌ H2O + cis-2-Methylaconitate  (cytosol)
   Genes: peg.1097

3. Propanoate:CoA ligase (AMP-forming), EC 6.2.1.1
   PPi + Propionyladenylate → ATP + H+ + Propionate  (cytosol)
   Genes: peg.4350

4. Propanoate:CoA ligase (ADP-forming), EC 6.2.1.13
   ATP + CoA + Propionate ⇌ ADP + Phosphate + Propionyl-CoA  (cytosol)
   Genes: peg.4350

5. 2-Methylcitrate oxaloacetate-lyase, EC 4.1.3.31
   H2O + Oxaloacetate + Propionyl-CoA → CoA + H+ + 2-Methylcitrate  (cytosol)
   Genes: peg.1095

6. (2S,3R)-3-Hydroxybutane-1,2,3-tricarboxylate pyruvate-lyase, EC 4.1.3.30
   Methylisocitrate ⇌ Pyruvate + Succinate  (cytosol)
   Genes: peg.1094

7. Propinol adenylate:CoA ligase (AMP-forming), EC 6.2.1.1
   CoA + Propionyladenylate → AMP + Propionyl-CoA  (cytosol)
   Genes: peg.4350